NAD metabolism in Staphylococcus aureus M0288
Subsystem of AGORA2 Staphylococcus aureus M0288, a genome-scale metabolic model of Staphylococcus aureus M0288, version 2.01. It holds 10 reactions and 8 genes.

1. NAD Kinase (NADK), EC 2.7.1.23
   ATP + NAD+ => ADP + H+ + NADP+  (cytosol)
   Genes: B960_RS06475

2. NAD kinase (dTTP) (NADK2), EC 2.7.1.23
   dTTP + NAD+ => dTDP + H+ + NADP+  (cytosol)
   Genes: B960_RS06475

3. Purine-Nucleoside Phosphorylase (PNP), EC 2.4.2.-, 2.4.2.1
   phosphate + N-Ribosylnicotinamide <=> H+ + Nicotinamide + alpha-D-Ribose 1-phosphate  (cytosol)
   Genes: B960_RS16005 or B960_RS12565

4. nicotinamidase (NNAM), EC 3.5.1.19
   H2O + Nicotinamide => Nicotinate + Ammonium  (cytosol)
   Genes: B960_RS11575

5. NAPRTase (NAPRT), EC 2.4.2.11
   H+ + Nicotinate + 5-Phospho-alpha-D-ribose 1-diphosphate => Nicotinate D-ribonucleotide + Diphosphate  (cytosol)
   Genes: B960_RS11515

6. Nicotinate-Nucleotide Adenylyltransferase (NNATr), EC 2.7.7.1, 2.7.7.18
   ATP + H+ + Nicotinate D-ribonucleotide => Deamino-NAD+ + Diphosphate  (cytosol)
   Genes: 1224927.3.1123_4.peg

7. NAD synthase (nh3) (NADS1), EC 6.3.1.5, 6.3.5.1
   ATP + Deamino-NAD+ + Ammonium => AMP + H+ + NAD+ + Diphosphate  (cytosol)
   Genes: 1224927.3.1452.peg

8. Nicotinate-nucleotide dimethylbenzimidazole phosphoribosyltransferase (NNDMBRT), EC 2.4.2.21
   5,6-Dimethylbenzimidazole + Nicotinate D-ribonucleotide => N1-(5-Phospho-alpha-D-ribosyl)-5,6-dimethylbenzimidazole + H+ + Nicotinate  (cytosol)

9. nucleotide phosphatase (NP1_r), EC 2.4.2.1
   H+ + Nicotinate + alpha-D-Ribose 1-phosphate <=> Nicotinate D-ribonucleoside + phosphate  (cytosol)
   Genes: B960_RS16005 or B960_RS12565

10. Nicotinate D-Ribonucleotide Phosphohydrolase (NT5C), EC 3.1.3.-, 3.1.3.5
   H2O + Nicotinate D-ribonucleotide => Nicotinate D-ribonucleoside + phosphate  (cytosol)
   Genes: B960_RS15530